Ubiquinone and other terpenoid-quinone biosynthesis in Lactobacillus helveticus
Subsystem of Lactobacillus helveticus strain AJT (Tjmoutinho/Lactobacillus), a genome-scale metabolic model of Lactobacillus helveticus. It holds 7 reactions and 1 gene.
The model file names no subsystems; reactions are grouped by the subsystem or pathway that their identifiers have in BiGG, VMH, KEGG or MetaCyc, so a group may be only a fragment of its pathway.

1. L-Tyrosine:2-oxoglutarate aminotransferase (rxn00527_c), EC 2.6.1.1, 2.6.1.5, 2.6.1.57
   2-Oxoglutarate + L-Tyrosine ⇌ L-Glutamate + p-hydroxyphenylpyruvate  (cytosol)
   Genes: 1587__SBML_DOT5SBML_DOT__peg_._1188

2. rxn03397_c, EC 2.1.1.201
   S-Adenosyl-L-methionine + 2-Octaprenyl-6-methoxy-1,4-benzoquinone → S-Adenosyl-homocysteine + H+ + 2-Octaprenyl-3-methyl-6-methoxy-1,4-benzoquinone  (cytosol)

3. 2-Octaprenyl-3-methyl-6-methoxy-1,4-benzoquinone ,NADPH2:oxygen oxidoreductase (rxn04139_c), EC 1.14.13.-
   NADPH + O2 + H+ + 2-Octaprenyl-3-methyl-6-methoxy-1,4-benzoquinone → H2O + NADP + 2-Octaprenyl-3-methyl-5-hydroxy-6-methoxy-1,4-benzoquinone  (cytosol)

4. 3-demethylubiquinone-9 3-o-methyltransferase (rxn11946_c), EC 2.1.1.64
   S-Adenosyl-L-methionine + 2-Octaprenyl-3-methyl-5-hydroxy-6-methoxy-1,4-benzoquinone → S-Adenosyl-homocysteine + H+ + Ubiquinone-8  (cytosol)

5. all-trans-octaprenyl-diphosphate:4-hydroxybenzoate 3-octaprenyltransferase (rxn03893_c), EC 2.5.1.-, 2.5.1.39
   4-Hydroxybenzoate + Farnesylfarnesylgeraniol → PPi + H+ + 3-Octaprenyl-4-hydroxybenzoate  (cytosol)

6. 3-octaprenyl-4-hydroxybenzoate carboxy-lyase (rxn03393_c), EC 4.1.1.-
   H+ + 3-Octaprenyl-4-hydroxybenzoate → CO2 + 2-Octaprenylphenol  (cytosol)

7. S-adenosyl-L-methionine:3-(all-trans-octaprenyl)benzene-1,2-diol 2-O-methyltransferase (rxn03395_c), EC 2.1.1.222
   S-Adenosyl-L-methionine + 2-Octaprenyl-6-hydroxyphenol → S-Adenosyl-homocysteine + H+ + 2-Octaprenyl-6-methoxyphenol  (cytosol)